Lactobacillus casei (jmcamza/biotech-strains-gems), a genome-scale metabolic model of Lacticaseibacillus casei: subsystems with one or two reactions
The model file names no subsystems; reactions are grouped by the subsystem or pathway that their identifiers have in BiGG, VMH, KEGG or MetaCyc, so a group may be only a fragment of its pathway.

Glycolysis
- ATP + 2 H+ + 2-Dehydro-D-gluconate => ADP + 6-Phospho-2-dehydro-D-gluconate in the cytosol. Dehydrogluconokinase (EC 2.7.1.13), encoded by WP_087911247.1.
- NADPH + 6-Phospho-2-dehydro-D-gluconate <=> 6-Phospho-D-gluconate + 2 H+ + NADP+ in the cytosol. Phosphogluconate 2 dehydrogenase (EC 1.1.1.43), no gene assigned.

Aromatic Compounds Degradation, B Ketoadipate pathway
- Succinyl-CoA + 3-Oxoadipate => 3-Oxoadipyl-CoA + Succinate in the cytosol. 3-oxoadipate CoA-transferase (EC 2.8.3.6), no gene assigned.

Benzoate degradation
- CoA + 3-Oxoadipyl-CoA => Acetyl-CoA + Succinyl-CoA in the cytosol. 3-oxoadipyl-CoA thiolase (EC 2.3.1.174), encoded by WP_087912350.1.

Tyrosine metabolism
- H+ + 5-Carboxy-2-oxohept-3-enedioate => CO2 + 2-Hydroxyhepta-2-4-dienedioate in the cytosol. 5 carboxy 2 oxohept 3 enedioate decarboxylation, no gene assigned.
- 2-Hydroxyhepta-2-4-dienedioate <=> 2-Oxohept-3-ene-1,7-dioate in the cytosol. 2-hydroxyhepta-2,4-diene-1,7-dioate isomerase, encoded by WP_087912146.1.

Carbohydrate Metabolism
- (S)-2-Acetolactate + H+ => CO2 + R Acetoin in the cytosol. Acetolactate decarboxylase (EC 4.1.1.5), encoded by WP_087912387.1.

Pyruvate Met
- Acetyl phosphate + H2O => Acetate + H+ + Phosphate in the cytosol. Acylphosphatase (2) (EC 3.6.1.7), encoded by WP_025013374.1.

Nucleotides
- DAMP + DATP <=> 2 DADP in the cytosol. Adenylate kinase (d form), encoded by WP_087913298.1.

Purine metabolism (De novo)
- 5-amino-1-(5-phospho-D-ribosyl)imidazole + ATP + CO2 + H2O => 5-amino-1-(5-phospho-D-ribosyl)imidazole-4-carboxylate + ADP + 2 H+ + Phosphate in the cytosol. Phosphoribosylaminoimidazole carboxylase  ATP dependent, encoded by WP_087912333.1 and WP_087912334.1.

Amino Acid Metabolism
- L-Alanine + H2O + NAD+ => H+ + NADH + Ammonium + Pyruvate in the cytosol. L-alanine dehydrogenase (EC 1.4.1.1), encoded by WP_087912594.1.
- Glyceraldehyde 3-phosphate + L-Glutamine + Alpha-D-Ribose 5-phosphate => L-Glutamate + H+ + 3 H2O + Phosphate + Pyridoxal 5'-phosphate in the cytosol. Pyridoxal-5-phosphate synthase, no gene assigned.

Glycerolipid metabolism
- D-Glyceraldehyde + H+ + NADPH => Glycerol + NADP+ in the cytosol. Alcohol dehydrogenase  glycerol  NADP (EC 1.1.1.72), encoded by WP_087912760.1 or WP_087913143.1.
- ATP + Dihydroxyacetone => ADP + Dihydroxyacetone phosphate + H+ in the cytosol. Dihydroxyacetone kinase (EC 2.7.1.29), encoded by WP_049169647.1 or WP_087912288.1.

Alternate Carbon and Nitrogen source, Amines and Polyamines Metabolism
- H2O + Choline sulfate => Choline + H+ + Sulfate in the cytosol. CHOLINE-SULFATASE-RXN (EC 3.1.6.6), no gene assigned.

Tetrahydrobiopterin
- H+ + NADH + 6,7-Dihydrobiopterin => NAD+ + Tetrahydrobiopterin in the cytosol. 6,7-dihydropteridine reductase (EC 1.5.1.34), encoded by WP_087911680.1.

Polyprenyl Metabolism
- Farnesyl diphosphate + 7 Isopentenyl diphosphate => 7 Diphosphate + All trans Decaprenyl diphosphate in the cytosol. Decaprenyl synthase (EC 2.5.1.91), no gene assigned.
- Isopentenyl diphosphate + All trans Decaprenyl diphosphate => Diphosphate + Undecaprenyl diphosphate in the cytosol. Undecaprenyl-diphosphate synthase, encoded by WP_087912228.1.

Fatty Acid Degradation
- ATP + CoA + Tetradecanoate (n-C14:0) => AMP + Diphosphate + Tetradecanoyl-CoA (n-C14:0CoA) in the cytosol. Fatty acid  CoA ligase  tetradecanoate, encoded by WP_087912788.1.
- ATP + CoA + Octadecanoate (n-C18:0) => AMP + Diphosphate + Stearyl CoA n C180CoA in the cytosol. Fatty acid  CoA ligase  octadecanoate (EC 6.2.1.3), encoded by WP_087912788.1.

Phosphate and sulfur
- Methanesulfonate + O2 + Flavin mononucleotide reduced => Formaldehyde + FMN + H+ + H2O + Sulfite in the cytosol. FmnRD dependent monooxygenase  methanesulfonate, no gene assigned.
- 4 H+ + 3 NADPH + Sulfite => 3 H2O + Hydrogen sulfide + 3 NADP+ in the cytosol. Sulfite reductase  NADPH2 (EC 1.8.1.2), encoded by WP_025013494.1.

Teichoic acid biosynthesis
- CTP + Glycerol 3-phosphate + H+ => Diphosphate + CDPglycerol in the cytosol. Glycerol-3-phosphate cytidylyltransferase (EC 2.7.7.39), no gene assigned.

Glycine, serine and threonine metabolism
- Glycine + H+ + Lipoylprotein => CO2 + S Aminomethyldihydrolipoylprotein in the cytosol. Glycine-cleavage complex (EC 1.4.4.2), no gene assigned.

One carbon pool by folate
- 5,6,7,8-Tetrahydrofolate + S Aminomethyldihydrolipoylprotein => 5,10-Methylenetetrahydrofolate + Ammonium + Dihydrolipolprotein in the cytosol. Glycine cleavage complex (EC 2.1.2.10), no gene assigned.

Glutamate metabolism
- ATP + L-Glutamate + Ammonium => ADP + L-Glutamine + H+ + Phosphate in the cytosol. Glutamine synthetase (EC 6.3.1.2), encoded by WP_010487966.1 or WP_087911561.1.
- L-Glutamate + H2O + NADP+ <=> 2-Oxoglutarate + H+ + NADPH + Ammonium in the cytosol. Glutamate dehydrogenase (NADP) (EC 1.4.1.4), encoded by WP_087911606.1.

Glucan Metabolism
- 3 H2O + Beta-1,3/1,4-glucan (Barley, n=4, Glc beta1->3,4 Glc) => 4 D-Glucose in the cytosol. Glucan hydrolysis by beta-1,4- and beta-1,3 glucosidase, encoded by WP_087911668.1.
- 5 H2O + Beta-1,3/1,4-glucan (Barley, n=6, Glc beta1->3,4 Glc) => 6 D-Glucose in the cytosol. Glucan hydrolysis by beta-1,4- and beta-1,3 glucosidase, encoded by WP_087911668.1.

Glyoxylate and dicarboxylate metabolism
- Glycolate + O2 => Glyoxylate + Hydrogen peroxide in the cytosol. Glycolate oxidase (EC 1.1.3.15), encoded by WP_087912706.1.
- Glyoxylate + L-Serine <=> Glycine + Hydroxypyruvate in the cytosol. Serine-glyoxilate aminotransferase (EC 2.6.1.45), no gene assigned.

Glutathione metabolism
- 2 Reduced glutathione + Hydrogen peroxide => Oxidized glutathione + 2 H2O in the cytosol. Glutathione peridoxase (EC 1.11.1.9), encoded by WP_087911814.1.

Laminarine Metabolism
- H2O + Laminaribiose => 2 D-Glucose in the cytosol. Laminaribiase, encoded by WP_087911668.1.

1 2 Propanediol Catabolism
- CoA + NAD+ + Propanal <=> H+ + NADH + Propanoyl-CoA in the cytosol. Methylmalonate-semialdehyde dehydrogenase (propanol) (EC 1.2.1.87), encoded by WP_087911377.1.

Inositol Metabolism
- CoA + Malonate semialdehyde + NAD+ => Acetyl-CoA + CO2 + NADH in the cytosol. Methylmalonate-semialdehyde dehydrogenase (malonic semialdehyde) (EC 1.2.1.27), encoded by WP_087911377.1.

Sulfur metabolism
- 3 H2O + 3 NADP+ + Methanethiol <=> 4 H+ + Methanesulfonate + 3 NADPH in the cytosol. Metanesulfonate reductase  NADPH2 (EC 1.8.2.2), no gene assigned.
- 2 Reduced glutathione + Thiosulfate <=> Oxidized glutathione + Hydrogen sulfide + Sulfite in the cytosol. Thiosulfate Reductase (EC 2.8.1.3), no gene assigned.

Nicotinate and nicotinamide metabolism
- H+ + Nicotinate + 5-Phospho-alpha-D-ribose 1-diphosphate => Nicotinate D-ribonucleotide + Diphosphate in the cytosol. NAPRTase (EC 2.4.2.11), encoded by WP_087913081.1 or WP_087913275.1.

Biomass and maintenance functions
- ATP + H2O => ADP + H+ + Phosphate in the cytosol. Nucleoside-triphosphatase (ATP) (EC 3.6.4.9), encoded by WP_049169450.1 or WP_087912247.1 or WP_087912838.1.
- ATP + H2O => ADP + H+ + Phosphate in the cytosol. ATP maintenance requirement (EC 3.6.1.15, 3.6.1.3, 3.6.1.5), spontaneous (no gene).

Nitrogen metabolism
- 3 Menaquinol 8 [cytosol] + 2 H+ [periplasm] + Nitrite [periplasm] => 3 Menaquinone 8 [cytosol] + 2 H2O [periplasm] + Ammonium [periplasm]. Nitrite Reductase (Menaquinole-8, periplasm), no gene assigned.
- L-Glutamate + H2O + NAD+ <=> 2-Oxoglutarate + 2 H+ + NADH + Ammonia in the cytosol. Glutamate dehydrogenase (NAD) (EC 1.4.1.3), no gene assigned.

Homogentisate Pathway
- O2 + L-Phenylalanine + Tetrahydrobiopterin => H2O + L-Tyrosine + 6,7-Dihydrobiopterin in the cytosol. L-Phenylalanine,tetrahydrobiopterin:oxygen oxidoreductase (4-hydroxylating) Phenylalanine, tyrosine and tryptophan biosynthesis EC:1.14.16.1, no gene assigned.

Respiration
- ATP + Diphosphate => ADP + Inorganic triphosphate in the cytosol. Polyphosphate kinase, encoded by WP_049172807.1 or WP_087911906.1.
- ATP + Phosphate => ADP + Diphosphate in the cytosol. Polyphosphate kinase, encoded by WP_087911906.1.

Vitamins and Cofactor Biosynthesis
- D-4'-Phosphopantothenate + CTP + L-Cysteine => N-((R)-4-Phosphopantothenoyl)-L-cysteine + CDP + H+ + Phosphate in the cytosol. Phosphopantothenate-cysteine ligase (EC 6.3.2.5), encoded by WP_087912252.1.

Pyridoxine Metabolism
- 2 Hydrogen peroxide + Pyridoxamine => 2 H2O + Ammonium + 0.5 O2 + Pyridoxal in the cytosol. Pyridoxal oxidase (EC 1.4.3.5), no gene assigned.

Raffinose Metabolism
- H2O + Raffinose => D-Fructose + Melibiose in the cytosol. Raffinose hydrolyzing enzyme (EC 3.2.1.26), encoded by WP_087912542.1.

FUM transport
- Succinate [cytosol] + Fumarate [extracellular space] <=> Fumarate [cytosol] + Succinate [extracellular space]. Succinate:fumarate antiporter, encoded by WP_087911478.1.

Lipopolysaccharide biosynthesis
- DTDP-L-rhamnose + NADP+ <=> DTDP-4-dehydro-6-deoxy-L-mannose + H+ + NADPH in the cytosol. DTDP-4-dehydrorhamnose reductase (EC 1.1.1.133), encoded by WP_087912493.1.

Thiamine metabolism
- H2O + Thiamin => 4-Amino-5-hydroxymethyl-2-methylpyrimidine + 4-Methyl-5-(2-hydroxyethyl)-thiazole + H+ in the cytosol. Thiaminase (EC 3.5.99.2), encoded by WP_087911447.1.

Tryptophan metabolism
- 2-Oxoglutarate + L-Tryptophan <=> L-Glutamate + Indolepyruvate in the cytosol. Tryptophan transaminase (EC 2.6.1.27), encoded by WP_087911352.1 or WP_087912916.1.

Aminosugar metabolism
- H2O + UDP-N-acetyl-D-glucosamine => N-Acetyl-D-mannosamine + H+ + UDP in the cytosol. UDP-N-acetyl-D-glucosamine 2-epimerase (Hydrolysis) (EC 5.1.3.7), encoded by WP_087912469.1.

Xylan Metabolism
- 2 H2O + Xylotriose <=> 3 D-Xylose in the cytosol. Exo-xylosidase, encoded by WP_087911668.1.
- H2O + Xylobiose <=> 2 D-Xylose in the cytosol. Exo-xylosidase, encoded by WP_087911668.1.